One subsystem of Roseibium_suaedae (AuReMe/HoloInteract), a genome-scale metabolic model of Roseibium suaedae: 4 reactions and 5 genes.

- 2 ATP + L-glutamine + hydrogencarbonate + H2O => L-glutamate + carbamoyl phosphate + 2 ADP + phosphate + 2 H+ in the cytosol. glutamine-hydrolyzing carbamoyl-phosphate synthase small subunit, encoded by (BUA94_RS11045) or (BUA94_RS11060).
- L-ornithine + carbamoyl phosphate <=> H+ + L-citrulline + phosphate in the cytosol. ornithine carbamoyltransferase, encoded by BUA94_RS03915.
- L-aspartate + L-citrulline + ATP => H+ + L-arginino-succinate + diphosphate + AMP in the cytosol. argininosuccinate synthase, encoded by BUA94_RS17105.
- L-arginino-succinate <=> L-arginine + fumarate in the cytosol. argininosuccinate lyase, encoded by BUA94_RS17580.

Genes: BUA94_RS17580, BUA94_RS17105, BUA94_RS11045, BUA94_RS11060, BUA94_RS03915

Subsystem: L-arginine biosynthesis IV (archaebacteria)